Riboflavin metabolism - Phaeobacter inhibens 2.10
KEGG pathway pgl00740
Organism: Phaeobacter inhibens 2.10 (Prokaryotes > Bacteria > Alphaproteobacteria > Phaeobacter)
Genes are placed on KEGG's reference pathway by orthology. The organism may not use every step.
Class: Metabolism > Metabolism of cofactors and vitamins

Riboflavin biosynthesis, plants and bacteria, GTP => riboflavin/FMN/FAD (module M00125, partly present)
1) GTP => 2,5-Diamino-6-(5-phospho-D-ribosylamino)pyrimidin-4(3H)-one. GTP + 4 H2O <=> Formate + 2,5-Diamino-6-(5-phospho-D-ribosylamino)pyrimidin-4(3H)-one + 2 Orthophosphate (R00425, EC 3.5.4.25). Catalysed by GTP cyclohydrolase II: PGA2_c31610; 3,4-dihydroxy 2-butanone 4-phosphate synthase / GTP cyclohydrolase II: ribB (PGA2_c08660).
2) 2,5-Diamino-6-(5-phospho-D-ribosylamino)pyrimidin-4(3H)-one => 5-Amino-6-(5'-phosphoribosylamino)uracil. 2,5-Diamino-6-(5-phospho-D-ribosylamino)pyrimidin-4(3H)-one + H2O <=> 5-Amino-6-(5'-phosphoribosylamino)uracil + Ammonia (R03459, EC 3.5.4.26). Catalysed by diaminohydroxyphosphoribosylaminopyrimidine deaminase / 5-amino-6-(5-phosphoribosylamino)uracil reductase: ribD (PGA2_c08610).
3) 5-Amino-6-(5'-phosphoribosylamino)uracil => 5-Amino-6-(5'-phospho-D-ribitylamino)uracil. 5-Amino-6-(5'-phospho-D-ribitylamino)uracil + NADP+ <=> 5-Amino-6-(5'-phosphoribosylamino)uracil + NADPH + H+ (R03458, EC 1.1.1.193). Catalysed by diaminohydroxyphosphoribosylaminopyrimidine deaminase / 5-amino-6-(5-phosphoribosylamino)uracil reductase: ribD.
4) 5-Amino-6-(5'-phospho-D-ribitylamino)uracil => 5-Amino-6-(1-D-ribitylamino)uracil. Reaction R07280. No gene is listed for this step.
5) New starting compound: D-Ribulose 5-phosphate => L-3,4-Dihydroxybutan-2-one 4-phosphate. D-Ribulose 5-phosphate <=> L-3,4-Dihydroxybutan-2-one 4-phosphate + Formate (R07281, EC 4.1.99.12). Catalysed by 3,4-dihydroxy 2-butanone 4-phosphate synthase / GTP cyclohydrolase II: ribB.
6) 5-Amino-6-(1-D-ribitylamino)uracil + L-3,4-Dihydroxybutan-2-one 4-phosphate => 6,7-Dimethyl-8-(D-ribityl)lumazine. 5-Amino-6-(1-D-ribitylamino)uracil + L-3,4-Dihydroxybutan-2-one 4-phosphate <=> 6,7-Dimethyl-8-(D-ribityl)lumazine + 2 H2O + Orthophosphate (R04457, EC 2.5.1.78). Catalysed by 6,7-dimethyl-8-ribityllumazine synthase: ribH1 (PGA2_c08670), ribH2 (PGA2_c32230).
7) 6,7-Dimethyl-8-(D-ribityl)lumazine => Riboflavin. 2 6,7-Dimethyl-8-(D-ribityl)lumazine <=> Riboflavin + 5-Amino-6-(1-D-ribitylamino)uracil (R00066, EC 2.5.1.9). Catalysed by riboflavin synthase: ribE (PGA2_c08650).
8) Riboflavin => FMN. ATP + Riboflavin <=> ADP + FMN (R00549, EC 2.7.1.26). Catalysed by riboflavin kinase / FMN adenylyltransferase: ribF (PGA2_c22990).
9) FMN => FAD. ATP + FMN <=> Diphosphate + FAD (R00161, EC 2.7.7.2). Catalysed by riboflavin kinase / FMN adenylyltransferase: ribF.

Further reactions
- FMN => Reduced FMN. Reduced FMN + NAD+ <=> FMN + NADH + H+ (R05705, EC 1.5.1.42). Catalysed by sulfoquinovose monooxygenase component: PGA2_c12880.
- Reduced FMN => Dimethylbenzimidazole. Reduced FMN + Oxygen <=> Dimethylbenzimidazole + D-Erythrose 4-phosphate + H2O (R09083, EC 1.13.11.79). Catalysed by 5,6-dimethylbenzimidazole synthase: PGA2_c30310.
- Dimethylallyl diphosphate => Dimethylallyl phosphate. Dimethylallyl diphosphate + H2O <=> Dimethylallyl phosphate + Orthophosphate (R12896, EC 3.6.1.-). Catalysed by ADP-ribose diphosphatase: PGA2_c13840.

Other genes on the map
- PGA2_c19940: putative nitrilotriacetate monooxygenase component
